One subsystem of AGORA2 Salmonella enterica subsp enterica serovar Newport str CVM N1543, a genome-scale metabolic model of Salmonella enterica subsp enterica serovar Newport str CVM N1543, version 2.01: 13 reactions and 25 genes.

1. Alanyl Aminopeptidase (Cys-Gly), EC 3.4.11.1, 3.4.11.2, 3.4.11.23, 3.4.13.-, 3.4.13.18
   L-cysteinylglycine + H2O -> L-cysteine + Glycine  (cytosol)
   Genes: (WP_001018214.1 or SEEN543_RS14325) or SEEN543_RS12500 or SEEN543_RS18615 or SEEN543_RS14900 or SEEN543_RS17660 or (SEEN543_RS02255 or WP_000133541.1) or (SEEN543_RS17660 or SEEN543_RS12710)

2. Gamma-Glutamylcysteine Synthetase, EC 6.3.2.2
   ATP + L-cysteine + L-glutamate -> ADP + gamma-L-Glutamyl-L-cysteine + H+ + phosphate  (cytosol)
   Genes: WP_000611821.1 or SEEN543_RS10485 or WP_001196909.1

3. Glutathione Synthetase, EC 6.3.2.3
   ATP + gamma-L-Glutamyl-L-cysteine + Glycine -> ADP + Reduced glutathione + H+ + phosphate  (cytosol)
   Genes: WP_000593248.1 or SEEN543_RS08900

4. Glutathione: 15-HPETE oxidoreductase
   15(S)-HPETE(1-) + 2 Reduced glutathione <-> Oxidized glutathione + H2O + (15S)-15-Hydroxy-5,8,11-cis-13-trans-eicosatetraenoate  (cytosol)
   Genes: SEEN543_RS20465 or WP_001181571.1

5. glutathione disulfide reductase, EC 1.8.1.7
   2 Reduced glutathione + NADP+ <-> Oxidized glutathione + H+ + NADPH  (cytosol)
   Genes: SEEN543_RS06140

6. Glutathione Peroxidase, EC 1.11.1.9
   2 Reduced glutathione + Hydrogen peroxide -> Oxidized glutathione + 2 H2O  (cytosol)
   Genes: (WP_001181571.1 or SEEN543_RS20465) or (WP_001181571.1 or SEEN543_RS20465)

7. Glutathione:poly(4-glutamyl-cysteinyl)glycine 4-glutamylcysteinyltransferase
   (gamma-Glutamylcysteine)n-glycine + Reduced glutathione <-> [Glu(-Cys)]n+1-Gly + Glycine  (cytosol)
   Genes: WP_000805094.1

8. (5-L-Glutamyl)-L-Amino-Acid 5-Glutamyltransferase (Cyclizing), EC 2.3.2.4
   gamma-L-Glutamyl-L-cysteine -> 5-oxoprolinate + L-cysteine  (cytosol)
   Genes: WP_001219167.1

9. 5-Oxoproline Amidohydrolase (ATP-Hydrolysing) (Ir), EC 3.5.2.9
   5-oxoprolinate + ATP + 2 H2O -> ADP + L-glutamate + H+ + phosphate  (cytosol)
   Genes: SEEN543_RS08990 or WP_000105550.1

10. (5-Glutamyl)-peptide:amino-acid 5-glutamyltransferase, EC 2.3.2.2
   L-3-Cyanoalanine + L-glutamate + H+ <-> gamma-Glutamyl-beta-cyanoalanine + H2O  (cytosol)
   Genes: SEEN543_RS06375

11. (5-Glutamyl)-peptide:amino-acid 5-glutamyltransferase, EC 2.3.2.2
   L-3-Cyanoalanine + L-glutamate + 2 H+ -> gamma-Glutamyl-3-aminopropiononitrile + CO2 + H2O  (cytosol)
   Genes: SEEN543_RS06375

12. Gamma-glutamyltransferase, EC 2.3.2.2
   L-cysteinylglycine + L-glutamate -> Reduced glutathione + H2O  (cytosol)
   Genes: SEEN543_RS06375

13. trypanothione:hydroperoxide oxidoreductase
   N1,N8-Bis(glutathionyl)spermidine + Hydroperoxide <-> H2O + ROH + Trypanothione disulfide  (cytosol)
   Genes: WP_001129113.1 or WP_001068686.1 or WP_000152297.1

Genes: SEEN543_RS06375, WP_001018214.1, SEEN543_RS14325, SEEN543_RS12500, SEEN543_RS18615, SEEN543_RS14900, SEEN543_RS17660, SEEN543_RS02255, WP_000133541.1, SEEN543_RS12710, WP_000611821.1, SEEN543_RS10485, WP_001196909.1, SEEN543_RS20465, WP_001181571.1, SEEN543_RS06140, WP_000593248.1, SEEN543_RS08900, SEEN543_RS08990, WP_000105550.1, WP_000805094.1, WP_001129113.1, WP_001068686.1, WP_000152297.1, WP_001219167.1

Subsystem: Glutathione metabolism